Terpenoid backbone biosynthesis in an organism or community that the file does not name
Subsystem of Brucella_SEED_model (jotech/gapseq), a genome-scale metabolic model of an organism or community that the file does not name. It holds 13 reactions and 9 genes.
The model file names no subsystems; reactions are grouped by the subsystem or pathway that their identifiers have in BiGG, VMH, KEGG or MetaCyc, so a group may be only a fragment of its pathway.

reaction | equation | compartment | EC | gene rule | PMID
rxn04996_c0: dimethyallyl diphosphate:NADP+ oxidoreductase | NADPH + H+ + 1-Hydroxy-2-methyl-2-butenyl 4-diphosphate => H2O + NADP + DMAPP | cytosol_0 | 1.17.1.2 | fig|6666666.289771.peg.552 | -
rxn01213_c0: Dimethylallyl-diphosphate:isopentenyl-diphosphate | Isopentenyldiphosphate + DMAPP <=> PPi + H+ + Geranyldiphosphate | cytosol_0 | 2.5.1.1 | unknown gene and fig|6666666.289771.peg.2446 and unknown genes | -
rxn01466_c0: Geranyl-diphosphate:isopentenyl-diphosphate geranyltrans-transferase | Isopentenyldiphosphate + Geranyldiphosphate <=> PPi + H+ + Farnesyldiphosphate | cytosol_0 | 2.5.1.10 | unknown genes and fig|6666666.289771.peg.2446) or fig|6666666.289771.peg.2446 | -
rxn01486_c0: trans trans Farnesyl diphosphate isopentenyl diphosphate farnesyltranstransferase | Isopentenyldiphosphate + Farnesyldiphosphate => PPi + H+ + Geranylgeranyl diphosphate | cytosol_0 | 2.5.1.29 | fig|6666666.289771.peg.1166 | -
rxn09345_c0: Undecaprenyl diphosphate synthase | 8 Isopentenyldiphosphate + Farnesyldiphosphate <=> 8 PPi + 8 H+ + Bactoprenyl diphosphate | cytosol_0 | 2.5.1.31 | fig|6666666.289771.peg.1568 | -
rxn00830_c0: Isopentenyl-diphosphate delta3-delta2-isomerase | DMAPP => Isopentenyldiphosphate | cytosol_0 | 5.3.3.2 | unknown gene | -
rxn08352_c0: 1-hydroxy-2-methyl-2-(E)-butenyl 4-diphosphate reductase (dmpp) | NADH + H+ + 1-Hydroxy-2-methyl-2-butenyl 4-diphosphate => H2O + NAD + DMAPP | cytosol_0 | 1.17.1.2 | fig|6666666.289771.peg.552 | -
rxn01607_c0: ATP:(R)-mevalonate 5-phosphotransferase | ATP + Mevalonic acid <=> ADP + H+ + 5-phosphomevalonate | cytosol_0 | 2.7.1.36 | fig|6666666.289771.peg.135 or fig|6666666.289771.peg.241 | -
rxn08756_c0: isopentenyl diphosphate NAD plus oxidoreductase | NADH + H+ + 1-Hydroxy-2-methyl-2-butenyl 4-diphosphate => H2O + NAD + Isopentenyldiphosphate | cytosol_0 | 1.17.1.2 | fig|6666666.289771.peg.552 | -
rxn03907_c0: CTP: 2-C-Methyl-D-erythritol 4-phosphate cytidylyltransferase | CTP + 2-C-methyl-D-erythritol4-phosphate <=> PPi + 4--cytidine5-diphospho-2-C-methyl-D-erythritol | cytosol_0 | 2.7.7.60 | fig|6666666.289771.peg.1532 | -
rxn03908_c0: ATP 4 Cytidine 5 diphospho 2 C methyl D erythritol 2 phosphotransferase | ATP + 4--cytidine5-diphospho-2-C-methyl-D-erythritol <=> ADP + H+ + 2-phospho-4--cytidine5-diphospho-2-C-methyl-D-erythritol | cytosol_0 | 2.7.1.148 | fig|6666666.289771.peg.467 | -
rxn03910_c0: 2 Phospho 4 cytidine 5 diphospho 2 C methyl D erythritol CMP lyase cyclizing | 2-phospho-4--cytidine5-diphospho-2-C-methyl-D-erythritol <=> CMP + 2-C-methyl-D-erythritol2-4-cyclodiphosphate | cytosol_0 | 4.6.1.12 | fig|6666666.289771.peg.1532 or fig|6666666.289771.peg.5105 | -
rxn04113_c0: isopentenyl-diphosphate:NAD(P)+ oxidoreductase | NADPH + H+ + 1-Hydroxy-2-methyl-2-butenyl 4-diphosphate => H2O + NADP + Isopentenyldiphosphate | cytosol_0 | 1.17.1.2 | fig|6666666.289771.peg.552 | -

Genes: fig|6666666.289771.peg.552, fig|6666666.289771.peg.1166, fig|6666666.289771.peg.1532, fig|6666666.289771.peg.5105, fig|6666666.289771.peg.467, fig|6666666.289771.peg.135, fig|6666666.289771.peg.241, fig|6666666.289771.peg.2446, fig|6666666.289771.peg.1568